EintestinalisATCC50506 (maureencarey/paradigm): Fatty Acid Degradation
Organism: an organism or community that the file does not name
12 reactions and 2 genes.
The model file names no subsystems; reactions are grouped by the subsystem or pathway that their identifiers have in BiGG, VMH, KEGG or MetaCyc, so a group may be only a fragment of its pathway.

- ATP + CoA + Tetradecanoate (n-C14:0) -> AMP + Diphosphate + Tetradecanoyl-CoA (n-C14:0CoA) in the cytoplasm. Fatty acid  CoA ligase  tetradecanoate, encoded by Eint_100850-t26_1-p1.
- 6 CoA + 6 H2O + 6 NAD+ + NADPH + 6 O2 + Tetradecenoyl-CoA (n-C14:1CoA) -> 7 Acetyl-CoA + 6 Hydrogen peroxide + 5 H+ + 6 NADH + NADP+ in the cytoplasm. Fatty acid oxidation, encoded by Eint_060870-t26_1-p1.
- 7 CoA + 7 H2O + Hexadecenoyl-CoA (n-C16:1CoA) + 7 NAD+ + 6 O2 -> 8 Acetyl-CoA + 6 Hydrogen peroxide + 7 H+ + 7 NADH in the cytoplasm. Fatty acid oxidation, encoded by Eint_060870-t26_1-p1.
- 8 CoA + 8 H2O + 8 NAD+ + NADPH + 8 O2 + Octadecenoyl-CoA (n-C18:1CoA) -> 9 Acetyl-CoA + 8 Hydrogen peroxide + 7 H+ + 8 NADH + NADP+ in the cytoplasm. Fatty acid oxidation, encoded by Eint_060870-t26_1-p1.
- 8 CoA + 8 H2O + 8 NAD+ + 7 O2 + Octadecenoyl-CoA (n-C18:1CoA) -> 9 Acetyl-CoA + 7 Hydrogen peroxide + 8 H+ + 8 NADH in the cytoplasm. Fatty acid oxidation, encoded by Eint_060870-t26_1-p1.
- 8 CoA + 8 H2O + 8 NAD+ + 2 NADPH + 8 O2 + Octadecynoyl CoA n C182CoA -> 9 Acetyl-CoA + 8 Hydrogen peroxide + 6 H+ + 8 NADH + 2 NADP+ in the cytoplasm. Fatty acid oxidation, encoded by Eint_060870-t26_1-p1.
- 8 CoA + 8 H2O + 8 NAD+ + NADPH + 7 O2 + Octadecynoyl CoA n C182CoA -> 9 Acetyl-CoA + 7 Hydrogen peroxide + 7 H+ + 8 NADH + NADP+ in the cytoplasm. Fatty acid oxidation, encoded by Eint_060870-t26_1-p1.
- 3 CoA + 3 H2O + 3 NAD+ + 3 O2 + Tetracosanoyl CoA n C240CoA -> 3 Acetyl-CoA + 3 Hydrogen peroxide + 3 H+ + 3 NADH + Stearoyl-CoA (n-C18:0CoA) in the cytoplasm. Fatty acid oxidation  tetradecansoyl CoA   peroxisomal, encoded by Eint_060870-t26_1-p1.
- 8 CoA + 8 H2O + 8 NAD+ + 6 O2 + Octadecynoyl CoA n C182CoA -> 9 Acetyl-CoA + 6 Hydrogen peroxide + 8 H+ + 8 NADH in the cytoplasm. Fatty acid oxidation, encoded by Eint_060870-t26_1-p1.
- 6 CoA + 6 H2O + 6 NAD+ + 5 O2 + Tetradecenoyl-CoA (n-C14:1CoA) -> 7 Acetyl-CoA + 5 Hydrogen peroxide + 6 H+ + 6 NADH in the cytoplasm. Fatty acid oxidation, encoded by Eint_060870-t26_1-p1.
- 7 CoA + 7 H2O + Hexadecenoyl-CoA (n-C16:1CoA) + 7 NAD+ + NADPH + 7 O2 -> 8 Acetyl-CoA + 7 Hydrogen peroxide + 6 H+ + 7 NADH + NADP+ in the cytoplasm. Fatty acid oxidation, encoded by Eint_060870-t26_1-p1.
- 3 CoA + 3 H2O + 3 NAD+ + 3 O2 + Octanoyl-CoA (n-C8:0CoA) -> 4 Acetyl-CoA + 3 Hydrogen peroxide + 3 H+ + 3 NADH in the cytoplasm. Fatty acid oxidation  octanoyl CoA   peroxisomal, encoded by Eint_060870-t26_1-p1.

Genes: Eint_100850-t26_1-p1, Eint_060870-t26_1-p1